One subsystem of Oscillatoria-nigro-viridis (paromita98/RECONSTRUCTION-OF-GENOME-SCALE-METABOLIC-MODEL), a genome-scale metabolic model of an organism or community that the file does not name: 6 reactions and 1 gene.

1. fumarate reductase, EC 1.3.5.1
   Fumarate + Menaquinol 8 => Succinate + Menaquinone 8  (cytosol)

2. fumarate reductase complex (i.e. FRD, involved in anaerobic respiration, repressed in aerobic respiration), EC 1.3.5.1
   Succinate + Ubiquinone-8 => Fumarate + Ubiquinol-8  (cytosol)
   Genes: NC_019729_1_870793_869066

3. fumarate reductase, EC 1.3.5.1
   Fumarate + 2-Demethylmenaquinol 8 => Succinate + 2-Demethylmenaquinone 8  (cytosol)

4. Succinic dehydrogenase, EC 1.3.5.1
   Succinate + Ubiquinone-6 => Fumarate + Ubiquinol-6  (cytosol)
   Genes: NC_019729_1_870793_869066

5. succinate dehydrogenase (menaquinol 7:0 proton), EC 1.3.5.1
   Fumarate [cytosol] + mql7 [extracellular space] <=> Succinate [cytosol] + Menaquinone 7 [extracellular space]

6. succinate dehydrogenase (methylmenaquinol 7: 0proton), EC 1.3.5.1
   Fumarate [cytosol] + methymenaquinol 7 [extracellular space] => Succinate [cytosol] + methylmenaquinone 7 [extracellular space]

Subsystem: succinate to cytochrome bo oxidase electron transfer